One subsystem of 333849.47 (emmamglass/PATHGENN), a genome-scale metabolic model of Enterococcus faecium DO: 6 reactions and 15 genes.
The model file names no subsystems; reactions are grouped by the subsystem or pathway that their identifiers have in BiGG, VMH, KEGG or MetaCyc, so a group may be only a fragment of its pathway.
Identifiers like efc:EFAU004_00967 are KEGG genes, often of other species, which seem to stand in for this genome's matching genes.

- Carbamate + ATP <-> ADP + Carbamoylphosphate in the cytosol. ATP:carbamate phosphotransferase (EC 2.7.2.2), encoded by efc:EFAU004_00967 or nfn:NFRAN_0026 or efc:EFAU004_00966 or efc:EFAU004_01734 or haxi:HAALTHF_04080n.
- Ethylnitronate + O2 + H+ + FMNH2 <-> H2O + FMN + Acetaldehyde + Nitrite in the cytosol. ethylnitronate:oxygen 2-oxidoreductase (nitrite-forming) (EC 1.13.12.16), encoded by amic:Ami3637_09295 or bao:BAMF_2926 or cdb:CDBH8_1365.
- Nitrite + 3 NADH + 4 H+ -> NH4OH + H2O + 3 NAD in the cytosol. ammonium-hydroxide:NADP+ oxidoreductase (EC 1.7.1.4), encoded by ddn:DND132_0486 or tma:TM0754 or hpk:Hprae_0884 or csq:CSCA_1516.
- H2O + Nitrite + 2 Oxidizedferredoxin <-> Nitrate + 3 H+ + 2 Reducedferredoxin in the cytosol. Nitrite:ferredoxin oxidoreductase (EC 1.7.7.2), encoded by fnk:E1750_01205.
- N2 + 16 H2O + 16 ATP + 8 Reducedferredoxin <-> H2 + 16 ADP + 16 Phosphate + 2 NH3 + 6 H+ + 8 Oxidizedferredoxin in the cytosol. reduced ferredoxin:dinitrogen oxidoreductase (ATP-hydrolysing) (EC 1.18.6.1), encoded by tid:Thein_1049 or pdu:PDUR_13315.
- 2 H2O + NH3 + 6 Oxidizedferredoxin <-> 7 H+ + Nitrite + 6 Reducedferredoxin in the cytosol. Ammonia:ferredoxin oxidoreductase (EC 1.7.7.1), no gene assigned.

Subsystem: Nitrogen metabolism